# Carbon fixation in photosynthetic organisms - Francisella tularensis subsp. holarctica FTNF002-00
KEGG pathway fta00710
Organism: Francisella tularensis subsp. holarctica FTNF002-00 (Prokaryotes > Bacteria > other Gammaproteobacteria > Francisella)
Genes are placed on KEGG's reference pathway by orthology. The organism may not use every step.
Class: Metabolism > Energy metabolism

Reductive pentose phosphate cycle (Calvin cycle) (module M00165, partly present)
Step 1: CO2 + D-Ribulose 1,5-bisphosphate => 3-Phospho-D-glycerate. Reaction R00024. No gene is listed for this step.
Step 2: 3-Phospho-D-glycerate => 3-Phospho-D-glyceroyl phosphate. ATP + 3-Phospho-D-glycerate <=> ADP + 3-Phospho-D-glyceroyl phosphate (R01512, EC 2.7.2.3). Catalysed by phosphoglycerate kinase: pgk (FTA_1210).
Step 3: 3-Phospho-D-glyceroyl phosphate => D-Glyceraldehyde 3-phosphate. D-Glyceraldehyde 3-phosphate + Orthophosphate + NAD+ <=> 3-Phospho-D-glyceroyl phosphate + NADH + H+ (R01061, EC 1.2.1.12). Catalysed by glyceraldehyde 3-phosphate dehydrogenase (phosphorylating): FTA_1209.
Step 4: D-Glyceraldehyde 3-phosphate <=> Glycerone phosphate (R01015, EC 5.3.1.1). Catalysed by triosephosphate isomerase (TIM): tpiA (FTA_1886).
Step 5: D-Glyceraldehyde 3-phosphate + Glycerone phosphate => D-Fructose 1,6-bisphosphate. D-Fructose 1,6-bisphosphate <=> Glycerone phosphate + D-Glyceraldehyde 3-phosphate (R01068, EC 4.1.2.13). Catalysed by fructose-bisphosphate aldolase, class II: fba (FTA_1212).
Step 6: D-Fructose 1,6-bisphosphate => D-Fructose 6-phosphate. D-Fructose 1,6-bisphosphate + H2O <=> D-Fructose 6-phosphate + Orthophosphate (R00762, EC 3.1.3.11). Catalysed by fructose-1,6-bisphosphatase II: glpX (FTA_1800).
Step 7: D-Fructose 6-phosphate + D-Glyceraldehyde 3-phosphate <=> D-Erythrose 4-phosphate + D-Xylulose 5-phosphate (R01067, EC 2.2.1.1). Catalysed by transketolase: tkt (FTA_1208).
Step 8: D-Erythrose 4-phosphate + Glycerone phosphate => Sedoheptulose 1,7-bisphosphate. Sedoheptulose 1,7-bisphosphate <=> Glycerone phosphate + D-Erythrose 4-phosphate (R01829, EC 4.1.2.13). Catalysed by fructose-bisphosphate aldolase, class II: fba.
Step 9: From the product of step 7: D-Erythrose 4-phosphate + D-Fructose 6-phosphate => Sedoheptulose 7-phosphate + D-Glyceraldehyde 3-phosphate. Sedoheptulose 7-phosphate + D-Glyceraldehyde 3-phosphate <=> D-Erythrose 4-phosphate + D-Fructose 6-phosphate (R08575, EC 2.2.1.2). Catalysed by transaldolase: tal (FTA_1169).
Step 10: From the product of step 8: Sedoheptulose 1,7-bisphosphate => Sedoheptulose 7-phosphate. Reaction R01845. No gene is listed for this step.
Step 11: Sedoheptulose 7-phosphate + D-Glyceraldehyde 3-phosphate <=> D-Ribose 5-phosphate + D-Xylulose 5-phosphate (R01641, EC 2.2.1.1). Catalysed by transketolase: tkt.
Step 12: D-Ribose 5-phosphate <=> D-Ribulose 5-phosphate (R01056, EC 5.3.1.6). Catalysed by ribose 5-phosphate isomerase A: rpiA (FTA_0777).
Step 13: From the product of step 11: D-Xylulose 5-phosphate => D-Ribulose 5-phosphate. D-Ribulose 5-phosphate <=> D-Xylulose 5-phosphate (R01529, EC 5.1.3.1). Catalysed by ribulose-phosphate 3-epimerase: rpe (FTA_1520).
Step 14: D-Ribulose 5-phosphate => D-Ribulose 1,5-bisphosphate. Reaction R01523. No gene is listed for this step.

Further reactions
  Oxaloacetate => (S)-Malate. (S)-Malate + NAD+ <=> Oxaloacetate + NADH + H+ (R00342, EC 1.1.1.37). Catalysed by malate dehydrogenase: mdh (FTA_1040).
  Pyruvate => Phosphoenolpyruvate. ATP + Pyruvate + Orthophosphate <=> AMP + Phosphoenolpyruvate + Diphosphate (R00206, EC 2.7.9.1). Catalysed by pyruvate, orthophosphate dikinase: ppdK (FTA_0143).
  Oxaloacetate => Phosphoenolpyruvate. ATP + Oxaloacetate <=> ADP + Phosphoenolpyruvate + CO2 (R00341, EC 4.1.1.49). Catalysed by phosphoenolpyruvate carboxykinase (ATP): pckA (FTA_1704).

Compounds on the reference map, across all species
H2O; CO2; Pyruvate; Oxaloacetate; L-Alanine; L-Aspartate; Phosphoenolpyruvate; D-Fructose 6-phosphate; Glycerone phosphate; D-Ribose 5-phosphate; D-Glyceraldehyde 3-phosphate; (S)-Malate; 3-Phospho-D-glycerate; D-Ribulose 5-phosphate; D-Xylulose 5-phosphate; 3-Phospho-D-glyceroyl phosphate; D-Erythrose 4-phosphate; D-Fructose 1,6-bisphosphate; Sedoheptulose 1,7-bisphosphate; D-Ribulose 1,5-bisphosphate; Sedoheptulose 7-phosphate

Related pathways
  Glycolysis / Gluconeogenesis; Phenylalanine, tyrosine and tryptophan biosynthesis; Glyoxylate and dicarboxylate metabolism; Other carbon fixation pathways
